One subsystem of bin_41 (msysbio/microbetag), a genome-scale metabolic model of an organism or community that the file does not name: 3 reactions and 8 genes.
The model file names no subsystems; reactions are grouped by the subsystem or pathway that their identifiers have in BiGG, VMH, KEGG or MetaCyc, so a group may be only a fragment of its pathway.

1. Propane-1,3-diol:NAD+ 1-oxidoreductase, EC 1.1.1.1, 1.1.1.202
   Propanal + NADH + H+ ⇌ Optal + NAD  (cytosol)
   Genes: bin_41.peg.3886 or bin_41.peg.1398 or bin_41.peg.7986 or bin_41.peg.1693 or bin_41.peg.6471

2. glycerone-phosphate phosphate-lyase (methylglyoxal-forming), EC 4.2.3.3
   Glycerone-phosphate → 2-Oxopropanal + Phosphate  (cytosol)
   Genes: bin_41.peg.111

3. Propionyladenylate:CoA propionyltransferase, EC 6.2.1.1, 6.2.1.17
   Propionyladenylate + CoA → AMP + H+ + Propionyl-CoA  (cytosol)
   Genes: bin_41.peg.2238 or bin_41.peg.2092

Genes: bin_41.peg.3886, bin_41.peg.1398, bin_41.peg.7986, bin_41.peg.1693, bin_41.peg.6471, bin_41.peg.111, bin_41.peg.2238, bin_41.peg.2092

Subsystem: Propanoate metabolism